AGORA2 Escherichia coli O104 H4 str 01 09591: Geraniol degradation
Organism: Escherichia coli O104 H4 str 01 09591
4 reactions and 9 genes.

1. geranyl-diphosphate diphosphate-lyase [(3R)-linalool-forming]
   Geranyl diphosphate + H2O ⇌ (3R)-Linalool + Diphosphate  (cytosol)
   Genes: HUSEC41_RS05415 or WP_001386685.1

2. geranial:NAD+ oxidoreductase
   H2O + NAD+ + trans-Citral ⇌ Geranic acid + 2 H+ + NADH  (cytosol)
   Genes: WP_001289162.1 or HUSEC41_RS19725 or WP_000799956.1

3. 3-hydroxy-5-methylhex-4-enoyl-CoA:NAD+ oxidoreductase
   3-Hydroxy-5-methylhex-4-enoyl-CoA + NAD+ ⇌ 5-Methyl-3-oxo-4-hexenoyl-CoA + H+ + NADH  (cytosol)
   Genes: HUSEC41_RS13455 or HUSEC41_RS22235

4. 3-hydroxy-3-(4-methylpent-3-en-1-yl)glutaryl-CoA acetate-lyase
   3-Hydroxy-3-(4-methylpent-3-en-1-yl)glutaryl-CoA ⇌ 7-Methyl-3-oxo-6-octenoyl-CoA + Acetate  (cytosol)
   Genes: HUSEC41_RS18655 or WP_000224714.1